Transport, periplasmatic in Acinetobacter radioresistens DSM 6976 (part 1 of 2)
Subsystem of AGORA2 Acinetobacter radioresistens DSM 6976, a genome-scale metabolic model of Acinetobacter radioresistens DSM 6976, version 2.01. It holds 265 reactions.

1. 4-Aminobutanoate diffusion extracellular to periplasm (4ABUTtex)
   4-Aminobutanoate [extracellular space] ⇌ 4-Aminobutanoate [periplasm]

2. Transport of 4-Aminobutyrate  via Proton Symport, Reversible, periplasmatic (ABUTt2rpp)
   4-Aminobutanoate [periplasm] + proton [periplasm] ⇌ 4-Aminobutanoate [cytosol] + proton [cytosol]

3. 7-Aminoclonazepam diffusion extracellular to periplasm (7A_CZPtex)
   7-Aminoclonazepam [extracellular space] ⇌ 7-Aminoclonazepam [periplasm]

4. 7-Aminoclonazepam transport, reversible, hypothetical reaction, periplasmatic (t7ACZPpp)
   7-Aminoclonazepam [periplasm] ⇌ 7-Aminoclonazepam [cytosol]

5. acetoacetate diffusion extracellular to periplasm (ACACtex)
   Acetoacetate [extracellular space] ⇌ Acetoacetate [periplasm]

6. Acetoacetate Transport via Proton Symport, periplasmatic (ACACt2pp)
   Acetoacetate [periplasm] + proton [periplasm] ⇌ Acetoacetate [cytosol] + proton [cytosol]

7. acetaldehyde diffusion extracellular to periplasm (ACALDtex)
   Acetaldehyde [extracellular space] ⇌ Acetaldehyde [periplasm]

8. Acetaldehyde Reversible Transport, periplasmatic (ACALDtpp)
   Acetaldehyde [periplasm] ⇌ Acetaldehyde [cytosol]

9. N-acetyl-D-glucosamine diffusion extracellular to periplasm (ACGAMtex)
   N-acetyl-D-glucosamine [extracellular space] ⇌ N-acetyl-D-glucosamine [periplasm]

10. N-Acetyl-D-glucosamine transport via PEP:Pyr PTS, periplasmatic (ACGAptspp)
   N-acetyl-D-glucosamine [periplasm] + Phosphoenolpyruvate [cytosol] → N-acetyl-D-glucosamine 6-phosphate(2-) [cytosol] + Pyruvate [cytosol]

11. acetate diffusion extracellular to periplasm (ACtex)
   Acetate [extracellular space] ⇌ Acetate [periplasm]

12. acetate transporter, periplasmatic (ACtrpp)
   Acetate [periplasm] ⇌ Acetate [cytosol]

13. L-alanyl-L-aspartate diffusion extracellular to periplasm (ALAASPtex)
   L-alanyl-L-aspartate [extracellular space] ⇌ L-alanyl-L-aspartate [periplasm]

14. L-alanyl-L-aspartate transport via ABC system, periplasmatic (ALAASPabcpp)
   L-alanyl-L-aspartate [periplasm] + ATP [cytosol] + Water [cytosol] → ADP [cytosol] + L-alanyl-L-aspartate [cytosol] + proton [cytosol] + hydrogenphosphate [cytosol]

15. L-alanyl-L-glutamine diffusion extracellular to periplasm (ALAGLNtex)
   L-alanyl-L-glutamine [extracellular space] ⇌ L-alanyl-L-glutamine [periplasm]

16. L-alanyl-L-glutamine transport via ABC system, periplasmatic (ALAGLNabcpp)
   L-alanyl-L-glutamine [periplasm] + ATP [cytosol] + Water [cytosol] → ADP [cytosol] + L-alanyl-L-glutamine [cytosol] + proton [cytosol] + hydrogenphosphate [cytosol]

17. L-alanyl-L-glutamate diffusion extracellular to periplasm (ALAGLUtex)
   L-alanyl-L-glutamate [extracellular space] ⇌ L-alanyl-L-glutamate [periplasm]

18. L-alanyl-L-glutamate transport via ABC system, periplasmatic (ALAGLUabcpp)
   L-alanyl-L-glutamate [periplasm] + ATP [cytosol] + Water [cytosol] → ADP [cytosol] + L-alanyl-L-glutamate [cytosol] + proton [cytosol] + hydrogenphosphate [cytosol]

19. L-alanylglycine diffusion extracellular to periplasm (ALAGLYtex)
   L-alanylglycine [extracellular space] ⇌ L-alanylglycine [periplasm]

20. L-alanylglycine transport via ABC system, periplasmatic (ALAGLYabcpp)
   L-alanylglycine [periplasm] + ATP [cytosol] + Water [cytosol] → ADP [cytosol] + L-alanylglycine [cytosol] + proton [cytosol] + hydrogenphosphate [cytosol]

21. L-alanyl-L-histidine diffusion extracellular to periplasm (ALAHIStex)
   L-alanyl-L-histidine [extracellular space] ⇌ L-alanyl-L-histidine [periplasm]

22. L-alanyl-L-histidine transport via ABC system, periplasmatic (ALAHISabcpp)
   L-alanyl-L-histidine [periplasm] + ATP [cytosol] + Water [cytosol] → ADP [cytosol] + L-alanyl-L-histidine [cytosol] + proton [cytosol] + hydrogenphosphate [cytosol]

23. L-alanyl-L-leucine diffusion extracellular to periplasm (ALALEUtex)
   L-alanyl-L-leucine [extracellular space] ⇌ L-alanyl-L-leucine [periplasm]

24. L-alanyl-L-leucine transport via ABC system, periplasmatic (ALALEUabcpp)
   L-alanyl-L-leucine [periplasm] + ATP [cytosol] + Water [cytosol] → ADP [cytosol] + L-alanyl-L-leucine [cytosol] + proton [cytosol] + hydrogenphosphate [cytosol]

25. L-alanyl-L-threonine diffusion extracellular to periplasm (ALATHRtex)
   L-alanyl-L-threonine [extracellular space] ⇌ L-alanyl-L-threonine [periplasm]

26. L-alanyl-L-threonine transport via ABC system, periplasmatic (ALATHRabcpp)
   L-alanyl-L-threonine [periplasm] + ATP [cytosol] + Water [cytosol] → ADP [cytosol] + L-alanyl-L-threonine [cytosol] + proton [cytosol] + hydrogenphosphate [cytosol]

27. D-alanine diffusion extracellular to periplasm (ALA_Dtex)
   D-alanine [extracellular space] ⇌ D-alanine [periplasm]

28. D-Alanine Transport via Proton Symport, periplasmatic (DALAt2rpp)
   D-alanine [periplasm] + proton [periplasm] ⇌ D-alanine [cytosol] + proton [cytosol]

29. L-alanine diffusion extracellular to periplasm (ALA_Ltex)
   L-alanine [extracellular space] ⇌ L-alanine [periplasm]

30. Transport of Alanine via Pat4, periplasmatic (ALAPAT4tepp)
   L-alanine [periplasm] ⇌ L-alanine [cytosol]

31. Alanine-Sodium Symporter, periplasmatic (ALAt4pp)
   L-alanine [periplasm] + Sodium [periplasm] → L-alanine [cytosol] + Sodium [cytosol]

32. Allantoin diffusion extracellular to periplasm (ALLTNtex)
   Allantoin [extracellular space] ⇌ Allantoin [periplasm]

33. Allatoin transport in via proton symport, periplasmatic (ALLTNt2rpp)
   Allantoin [periplasm] + proton [periplasm] ⇌ Allantoin [cytosol] + proton [cytosol]

34. 7-Amino Nitrozepam diffusion extracellular to periplasm (ANZPtex)
   7-Amino Nitrozepam [extracellular space] ⇌ 7-Amino Nitrozepam [periplasm]

35. 7-Amino Nitrozepam transport, reversible, hypothetical reaction, periplasmatic (tANZPpp)
   7-Amino Nitrozepam [periplasm] ⇌ 7-Amino Nitrozepam [cytosol]

36. Arbutin diffusion extracellular to periplasm (ARBTtex)
   Arbutin [extracellular space] ⇌ Arbutin [periplasm]

37. arbutin transport via PEP:Pyr PTS, periplasmatic (ARBTptspp)
   Arbutin [periplasm] + Phosphoenolpyruvate [cytosol] → Arbutin 6-phosphate [cytosol] + Pyruvate [cytosol]

38. L-asparagine diffusion extracellular to periplasm (ASN_Ltex)
   L-asparagine [extracellular space] ⇌ L-asparagine [periplasm]

39. L-asparagine reversible transport via proton symport, periplasmatic (ASNt2rpp)
   L-asparagine [periplasm] + proton [periplasm] ⇌ L-asparagine [cytosol] + proton [cytosol]

40. L-aspartate diffusion extracellular to periplasm (ASP_Ltex)
   L-aspartate [extracellular space] ⇌ L-aspartate [periplasm]

41. L-aspartate transport via ABC system, periplasmatic (ASPabcpp), EC 3.6.3.21
   L-aspartate [periplasm] + ATP [cytosol] + Water [cytosol] → ADP [cytosol] + L-aspartate [cytosol] + proton [cytosol] + hydrogenphosphate [cytosol]

42. butanesulfonate diffusion extracellular to periplasm (BUTSO3tex)
   butanesulfonate [extracellular space] ⇌ butanesulfonate [periplasm]

43. butanesulfonate transport via ABC system, periplasmatic (BUTSO3abcpp)
   ATP [cytosol] + butanesulfonate [periplasm] + Water [cytosol] → ADP [cytosol] + butanesulfonate [cytosol] + proton [cytosol] + hydrogenphosphate [cytosol]

44. butyrate diffusion extracellular to periplasm (BUTtex)
   Butyrate [extracellular space] ⇌ Butyrate [periplasm]

45. Butyrate Transport via Proton Symport, Reversible, periplasmatic (BUTt2rpp)
   Butyrate [periplasm] + proton [periplasm] ⇌ Butyrate [cytosol] + proton [cytosol]

46. calcium(2+) diffusion extracellular to periplasm (CA2tex), EC 3.6.3.8
   calcium(2+) [extracellular space] ⇌ calcium(2+) [periplasm]

47. Calcium transport via proton antiport, irreversible, periplasmatic (CAt4ipp)
   calcium(2+) [periplasm] + proton [cytosol] → calcium(2+) [cytosol] + proton [periplasm]

48. cadmium transport out via ABC system, periplasmatic (CD2abc1pp)
   ATP [cytosol] + Cadmium [cytosol] + Water [cytosol] → ADP [cytosol] + Cadmium [periplasm] + proton [cytosol] + hydrogenphosphate [cytosol]

49. cadmium transport out via antiport, reversible, periplasmatic (CD2t6rpp)
   Cadmium [cytosol] + proton [periplasm] + potassium [periplasm] ⇌ Cadmium [periplasm] + proton [cytosol] + potassium [cytosol]

50. Cadmium diffusion extracellular to periplasm (CD2tex)
   Cadmium [extracellular space] ⇌ Cadmium [periplasm]

51. potassium transport via uniport reversible (facilitated diffusion), periplasmatic (Kt1rpp)
   potassium [periplasm] ⇌ potassium [cytosol]

52. potassium proton antiporter irreversible, periplasmatic (Kt3pp)
   proton [periplasm] + potassium [cytosol] → proton [cytosol] + potassium [periplasm]

53. potassium diffusion extracellular to periplasm (Ktex)
   potassium [extracellular space] ⇌ potassium [periplasm]

54. ZN2t4, periplasmatic (ZN2t4pp)
   proton [periplasm] + potassium [periplasm] + Zinc [cytosol] ⇌ proton [cytosol] + potassium [cytosol] + Zinc [periplasm]

55. Zinc diffusion extracellular to periplasm (ZN2tex)
   Zinc [extracellular space] ⇌ Zinc [periplasm]

56. zinc transport via ABC system, periplasmatic (ZNabcpp), EC 3.6.3.5
   ATP [cytosol] + Water [cytosol] + Zinc [periplasm] → ADP [cytosol] + proton [cytosol] + hydrogenphosphate [cytosol] + Zinc [cytosol]

57. L-cysteinylglycine diffusion extracellular to periplasm (CGLYtex)
   L-cysteinylglycine [extracellular space] ⇌ L-cysteinylglycine [periplasm]

58. L-cysteinylglycine transport via ABC system, periplasmatic (CGLYabcpp)
   ATP [cytosol] + L-cysteinylglycine [periplasm] + Water [cytosol] → ADP [cytosol] + L-cysteinylglycine [cytosol] + proton [cytosol] + hydrogenphosphate [cytosol]

59. Chloramphenicol diffusion extracellular to periplasm (CHLPHNCLtex)
   Chloramphenicol [extracellular space] ⇌ Chloramphenicol [periplasm]

60. Chloramphenicol transport, reversible, hypothetical reaction, periplasmatic (tCAPpp)
   Chloramphenicol [periplasm] ⇌ Chloramphenicol [cytosol]

61. Choline diffusion extracellular to periplasm (CHOLtex)
   Choline [extracellular space] ⇌ Choline [periplasm]

62. choline transport via proton symport, reversible, periplasmatic (CHLt2rpp)
   Choline [periplasm] + proton [periplasm] ⇌ Choline [cytosol] + proton [cytosol]

63. Chloride diffusion extracellular to periplasm (CLtex)
   Chloride [extracellular space] ⇌ Chloride [periplasm]

64. Major Facilitator(MFS) TCDB:2.A.1.14.6, periplasmatic (r2137pp)
   Chloride [periplasm] ⇌ Chloride [cytosol]

65. carbon dioxide diffusion extracellular to periplasm (CO2tex)
   Carbon dioxide [extracellular space] ⇌ Carbon dioxide [periplasm]

66. CO2 Transporter via Diffusion, periplasmatic (CO2tpp)
   Carbon dioxide [periplasm] ⇌ Carbon dioxide [cytosol]

67. Co2+ diffusion extracellular to periplasm (COBALT2tex)
   Co2+ [extracellular space] ⇌ Co2+ [periplasm]

68. cobalt transport in/out via permease (no H+), periplasmatic (COBALTt5pp)
   Co2+ [cytosol] ⇌ Co2+ [periplasm]

69. Cu2+ diffusion extracellular to periplasm (CU2tex)
   Cu2+ [extracellular space] ⇌ Cu2+ [periplasm]

70. Copper transport via ABC system, periplasmatic (Cuabcpp)
   ATP [cytosol] + Cu2+ [periplasm] + Water [cytosol] → ADP [cytosol] + Cu2+ [cytosol] + proton [cytosol] + hydrogenphosphate [cytosol]

71. Copper export via ATPase, periplasmatic (Cut1pp)
   ATP [cytosol] + Cu2+ [cytosol] + Water [cytosol] → ADP [cytosol] + Cu2+ [periplasm] + proton [cytosol] + hydrogenphosphate [cytosol]

72. Clonazepam diffusion extracellular to periplasm (CZPtex)
   Clonazepam [extracellular space] ⇌ Clonazepam [periplasm]

73. Clonazepam transport, reversible, hypothetical reaction, periplasmatic (tCZPpp)
   Clonazepam [periplasm] ⇌ Clonazepam [cytosol]

74. etha[c] diffusion extracellular to periplasm (ETHAtex)
   Ethanolamine [extracellular space] ⇌ Ethanolamine [periplasm]

75. Ethanolamine transport in via proton symport, periplasmatic (ETHAt2pp)
   Ethanolamine [periplasm] + proton [periplasm] → Ethanolamine [cytosol] + proton [cytosol]

76. ethanesulfonate diffusion extracellular to periplasm (ETHSO3tex)
   ethanesulfonate [extracellular space] ⇌ ethanesulfonate [periplasm]

77. ethanesulfonate transport via ABC system, periplasmatic (ETHSO3abcpp)
   ATP [cytosol] + ethanesulfonate [periplasm] + Water [cytosol] → ADP [cytosol] + ethanesulfonate [cytosol] + proton [cytosol] + hydrogenphosphate [cytosol]

78. ethanol diffusion extracellular to periplasm (ETOHtex)
   Ethanol [extracellular space] ⇌ Ethanol [periplasm]

79. ethanol reversible transport via proton symport, periplasmatic (ETOHt2rpp)
   Ethanol [periplasm] + proton [periplasm] ⇌ Ethanol [cytosol] + proton [cytosol]

80. Fe2+ diffusion extracellular to periplasm (FE2tex)
   Fe2+ [extracellular space] ⇌ Fe2+ [periplasm]

81. iron (II) transport via ABC system, periplasmatic (FE2abcpp)
   ATP [cytosol] + Fe2+ [periplasm] + Water [cytosol] → ADP [cytosol] + Fe2+ [cytosol] + proton [cytosol] + hydrogenphosphate [cytosol]

82. Fe3+ diffusion extracellular to periplasm (FE3tex)
   Fe3+ [extracellular space] ⇌ Fe3+ [periplasm]

83. iron (III) transport via ABC system, periplasmatic (FE3abcpp), EC 3.6.3.30
   ATP [cytosol] + Fe3+ [periplasm] + Water [cytosol] → ADP [cytosol] + Fe3+ [cytosol] + proton [cytosol] + hydrogenphosphate [cytosol]

84. Ferrichrome diffusion extracellular to periplasm (FECRMtex)
   Ferrichrome [extracellular space] ⇌ Ferrichrome [periplasm]

85. Ferrichrome transport via ABC module, periplasmatic (FECRMabcpp), EC 3.6.3.34
   ATP [cytosol] + Ferrichrome [periplasm] + Water [cytosol] → ADP [cytosol] + Ferrichrome [cytosol] + proton [cytosol] + hydrogenphosphate [cytosol]

86. D-Fructose diffusion extracellular to periplasm (FRUtex)
   D-Fructose [extracellular space] ⇌ D-Fructose [periplasm]

87. D-fructose transport via PEP:Pyr PTS, periplasmatic (FRUptspp)
   D-Fructose [periplasm] + Phosphoenolpyruvate [cytosol] → D-Fructose 1-phosphate [cytosol] + Pyruvate [cytosol]

88. Fumarate diffusion extracellular to periplasm (FUMtex)
   Fumarate [extracellular space] ⇌ Fumarate [periplasm]

89. fumarate reversible transport via symport, periplasmatic (FUMt2rpp)
   Fumarate [periplasm] + proton [periplasm] ⇌ Fumarate [cytosol] + proton [cytosol]

90. galactitol diffusion extracellular to periplasm (GALTtex)
   galactitol [extracellular space] ⇌ galactitol [periplasm]

91. Galactitol transport via PEP:Pyr PTS, periplasmatic (GALTptspp)
   galactitol [periplasm] + Phosphoenolpyruvate [cytosol] → Galactitol 1-phosphate [cytosol] + Pyruvate [cytosol]

92. D-Glucosamine diffusion extracellular to periplasm (GAMtex)
   D-Glucosamine [extracellular space] ⇌ D-Glucosamine [periplasm]

93. D-glucosamine transport via PEP:Pyr PTS, periplasmatic (GAMptspp)
   D-Glucosamine [periplasm] + Phosphoenolpyruvate [cytosol] → D-Glucosamine 6-phosphate [cytosol] + Pyruvate [cytosol]

94. D-gluconate diffusion extracellular to periplasm (GLCNtex)
   D-gluconate [extracellular space] ⇌ D-gluconate [periplasm]

95. D-glucose diffusion extracellular to periplasm (GLC_Dtex)
   D-glucose [extracellular space] ⇌ D-glucose [periplasm]

96. D-glucose transport via PEP:Pyr PTS, periplasmatic (GLCptspp)
   D-glucose [periplasm] + Phosphoenolpyruvate [cytosol] → D-Glucose 6-phosphate [cytosol] + Pyruvate [cytosol]

97. L-glutamine diffusion extracellular to periplasm (GLN_Ltex)
   L-glutamine [extracellular space] ⇌ L-glutamine [periplasm]

98. L-glutamine reversible transport via proton symport, periplasmatic (GLNt2rpp)
   L-glutamine [periplasm] + proton [periplasm] ⇌ L-glutamine [cytosol] + proton [cytosol]

99. L-glutamate diffusion extracellular to periplasm (GLU_Ltex)
   L-glutamate [extracellular space] ⇌ L-glutamate [periplasm]

100. L-glutamate transport via ABC system, periplasmatic (GLUabcpp), EC 3.6.3.21
   ATP [cytosol] + L-glutamate [periplasm] + Water [cytosol] → ADP [cytosol] + L-glutamate [cytosol] + proton [cytosol] + hydrogenphosphate [cytosol]

101. L-glutamate transport via proton symport, reversible, periplasmatic (GLUt2rpp)
   L-glutamate [periplasm] + proton [periplasm] ⇌ L-glutamate [cytosol] + proton [cytosol]

102. Na+/glutamate symport (reversible), periplasmatic (GLUt4rpp)
   L-glutamate [periplasm] + Sodium [periplasm] ⇌ L-glutamate [cytosol] + Sodium [cytosol]

103. Glycyl-L-asparagine diffusion extracellular to periplasm (GLYASNtex)
   Glycyl-L-asparagine [extracellular space] ⇌ Glycyl-L-asparagine [periplasm]

104. Glycyl-L-asparagine transport via ABC system, periplasmatic (GLYASNabcpp)
   ATP [cytosol] + Glycyl-L-asparagine [periplasm] + Water [cytosol] → ADP [cytosol] + Glycyl-L-asparagine [cytosol] + proton [cytosol] + hydrogenphosphate [cytosol]

105. Glycyl-L-aspartate diffusion extracellular to periplasm (GLYASPtex)
   Glycyl-L-aspartate [extracellular space] ⇌ Glycyl-L-aspartate [periplasm]

106. Glycyl-L-aspartate transport via ABC system, periplasmatic (GLYASPabcpp)
   ATP [cytosol] + Glycyl-L-aspartate [periplasm] + Water [cytosol] → ADP [cytosol] + Glycyl-L-aspartate [cytosol] + proton [cytosol] + hydrogenphosphate [cytosol]

107. Gly-Cys diffusion extracellular to periplasm (GLYCYStex)
   Gly-Cys [extracellular space] ⇌ Gly-Cys [periplasm]

108. Gly-Cys ABC transporter, periplasmatic (GLYCYSabcpp)
   ATP [cytosol] + Gly-Cys [periplasm] + Water [cytosol] → ADP [cytosol] + Gly-Cys [cytosol] + proton [cytosol] + hydrogenphosphate [cytosol]

109. Glycyl-L-glutamine diffusion extracellular to periplasm (GLYGLNtex)
   Glycyl-L-glutamine [extracellular space] ⇌ Glycyl-L-glutamine [periplasm]

110. Glycyl-L-glutamine transport via ABC system, periplasmatic (GLYGLNabcpp)
   ATP [cytosol] + Glycyl-L-glutamine [periplasm] + Water [cytosol] → ADP [cytosol] + Glycyl-L-glutamine [cytosol] + proton [cytosol] + hydrogenphosphate [cytosol]

111. Glycyl-L-glutamate diffusion extracellular to periplasm (GLYGLUtex)
   Glycyl-L-glutamate [extracellular space] ⇌ Glycyl-L-glutamate [periplasm]

112. Glycyl-L-glutamate transport via ABC system, periplasmatic (GLYGLUabcpp)
   ATP [cytosol] + Glycyl-L-glutamate [periplasm] + Water [cytosol] → ADP [cytosol] + Glycyl-L-glutamate [cytosol] + proton [cytosol] + hydrogenphosphate [cytosol]

113. Glycylleucine diffusion extracellular to periplasm (GLYLEUtex)
   Glycylleucine [extracellular space] ⇌ Glycylleucine [periplasm]

114. Transport of Glycylleucine by the Apical Pept1 Amino Acid Transporters, periplasmatic (GLYLEUPEPT1tcpp)
   Glycylleucine [periplasm] + proton [periplasm] → Glycylleucine [cytosol] + proton [cytosol]

115. Glycyl-L-methionine diffusion extracellular to periplasm (GLYMETtex)
   Glycyl-L-methionine [extracellular space] ⇌ Glycyl-L-methionine [periplasm]

116. Glycyl-L-methionine transport via ABC system, periplasmatic (GLYMETabcpp)
   ATP [cytosol] + Glycyl-L-methionine [periplasm] + Water [cytosol] → ADP [cytosol] + Glycyl-L-methionine [cytosol] + proton [cytosol] + hydrogenphosphate [cytosol]

117. Glycylphenylalanine diffusion extracellular to periplasm (GLYPHEtex)
   Glycylphenylalanine [extracellular space] ⇌ Glycylphenylalanine [periplasm]

118. Glycyl-L-phenylalanine transport via ABC system, periplasmatic (GLYPHEabcpp)
   ATP [cytosol] + Glycylphenylalanine [periplasm] + Water [cytosol] → ADP [cytosol] + Glycylphenylalanine [cytosol] + proton [cytosol] + hydrogenphosphate [cytosol]

119. Glycylproline diffusion extracellular to periplasm (GLYPROtex)
   Glycylproline [extracellular space] ⇌ Glycylproline [periplasm]

120. Glycyl-L-proline transport via ABC system, periplasmatic (GLYPROabcpp)
   ATP [cytosol] + Glycylproline [periplasm] + Water [cytosol] → ADP [cytosol] + Glycylproline [cytosol] + proton [cytosol] + hydrogenphosphate [cytosol]

121. Glycyl-L-tyrosine diffusion extracellular to periplasm (GLYTYRtex)
   Glycyl-L-tyrosine [extracellular space] ⇌ Glycyl-L-tyrosine [periplasm]

122. Glycyl-L-tyrosine transport via ABC system, periplasmatic (GLYTYRabcpp)
   ATP [cytosol] + Glycyl-L-tyrosine [periplasm] + Water [cytosol] → ADP [cytosol] + Glycyl-L-tyrosine [cytosol] + proton [cytosol] + hydrogenphosphate [cytosol]

123. Glycine diffusion extracellular to periplasm (GLYtex)
   Glycine [extracellular space] ⇌ Glycine [periplasm]

124. Glycine Reversible Transport via Proton Symport, periplasmatic (GLYt2rpp)
   Glycine [periplasm] + proton [periplasm] ⇌ Glycine [cytosol] + proton [cytosol]

125. Water diffusion extracellular to periplasm (H2Otex)
   Water [extracellular space] ⇌ Water [periplasm]

126. H2O Transport via Diffusion, periplasmatic (H2Otpp)
   Water [periplasm] ⇌ Water [cytosol]

127. Malonate diffusion extracellular to periplasm (HC00319tex)
   Malonate [extracellular space] ⇌ Malonate [periplasm]

128. Transport of malonate [extraorganism-cytosol](secondary symport), periplasmatic (MALNtpp)
   Malonate [periplasm] + Sodium [periplasm] ⇌ Malonate [cytosol] + Sodium [cytosol]

129. Hexadecanoate (n-C16:0) diffusion extracellular to periplasm (HDCAtex)
   Hexadecanoate (n-C16:0) [extracellular space] ⇌ Hexadecanoate (n-C16:0) [periplasm]

130. Hexadecanoate transport via proton symport, periplasmatic (HDCAt2pp)
   proton [periplasm] + Hexadecanoate (n-C16:0) [periplasm] → proton [cytosol] + Hexadecanoate (n-C16:0) [cytosol]